# De Novo Triacylglycerol Biosynthesis TG(a-21:0/a-13:0/i-20:0) (SMP0110518, PW111561)

Organism: Bos taurus
Category: Metabolic

## Description
A triglyceride (TG, triacylglycerol, TAG, or triacylglyceride) is an ester derived from glycerol and three fatty acids. Triglycerides are the main constituents of body fat in humans and other animals, as well as vegetable fat. They are also present in the blood to enable the bidirectional transference of adipose fat and blood glucose from the liver, and are a major component of human skin oils (Wikipedia). De novo biosynthesis of triglycerides is also known as the phosphatidic acid pathway, and it is mainly associated with the liver and adipose tissue. All membrane-localized enzymes are coloured dark green in the image. First, dihydroxyacetone phosphate (or glycerone phosphate) from glycolysis is used by the cytosolic enzyme glycerol-3-phosphate dehydrogenase [NAD(+)] to synthesize sn-glycerol 3-phosphate. Second, the mitochondrial outer membrane enzyme glycerol-3-phosphate acyltransferase esterifies an acyl-group to the sn-1 position of sn-glycerol 3-phosphate to form 1-acyl-sn-glycerol 3-phosphate (lysophosphatidic acid or LPA). The next three steps are localized to the endoplasmic reticulum membrane. The enzyme 1-acyl-sn-glycerol-3-phosphate acyltransferase converts LPA into phosphatidic acid (1,2-diacyl-sn-glycerol 3-phosphate) by esterifying an acyl-group to the sn-2 position of the glycerol backbone. Next, magnesium-dependent phosphatidate phosphatase catalyzes the conversion of phosphatidic acid into diacylglycerol. Last, the enzyme diacylglycerol O-acyltransferase synthesizes triacylglycerol from diacylglycerol and a fatty acyl-CoA.

## Proteins
Glycerol-3-phosphate dehydrogenase [NAD(+)], cytoplasmic (GPD1, Q5EA88); Dihydroxyacetone phosphate acyltransferase (GNPAT, A4IF87); Lipin 1 (LPIN1, E1BPE8); Diacylglycerol O-acyltransferase 1 (DGAT1, Q8MK44); 1-acyl-sn-glycerol-3-phosphate acyltransferase alpha (AGPAT1, Q95JH2)

## Metabolites
Anteisoheneicosanoyl-CoA; Anteisotridecanoyl-CoA; Coenzyme A; DG(a-21:0/a-13:0/0:0); Dihydroxyacetone phosphate; Glycerol 3-phosphate; Hydrogen Ion; Isoeicosanoyl-CoA; LPA(a-21:0/0:0); NAD; NADH; PA(a-21:0/a-13:0); Phosphate; TG(a-21:0/a-13:0/i-20:0); Water

## Reactions
1. NADH + Dihydroxyacetone phosphate + Hydrogen Ion => NAD + Glycerol 3-phosphate; catalysed by Glycerol-3-phosphate dehydrogenase [NAD(+)], cytoplasmic (GPD1)
2. Anteisoheneicosanoyl-CoA + Glycerol 3-phosphate => Coenzyme A + LPA(a-21:0/0:0); catalysed by Dihydroxyacetone phosphate acyltransferase (GNPAT)
3. Transport: LPA(a-21:0/0:0) [Mitochondrial Outer Membrane] => LPA(a-21:0/0:0) [Endoplasmic Reticulum Membrane]
4. Anteisotridecanoyl-CoA + LPA(a-21:0/0:0) => Coenzyme A + PA(a-21:0/a-13:0); catalysed by 1-acyl-sn-glycerol-3-phosphate acyltransferase alpha (AGPAT1)
5. PA(a-21:0/a-13:0) + Water => DG(a-21:0/a-13:0/0:0) + Phosphate; catalysed by Lipin 1 (LPIN1)
6. DG(a-21:0/a-13:0/0:0) + Isoeicosanoyl-CoA => TG(a-21:0/a-13:0/i-20:0) + Coenzyme A; catalysed by Diacylglycerol O-acyltransferase 1 (DGAT1)

## Linked pathways
Glycolysis via Dihydroxyacetone phosphate